One subsystem of AGORA2 Rhodococcus equi ATCC 33707, a genome-scale metabolic model of Rhodococcus equi ATCC 33707, version 2.01: 3 reactions and 1 gene.

- Chloramphenicol + H+ + NADPH <-> H2O + NADP+ + Nitrosochloramphenicol in the cytosol. Chloramphenicol Microbiota nitroreduction, encoded by 525370.3.4163.peg.
- Clonazepam + 3 H+ + 3 NADPH <-> 7-Aminoclonazepam + 2 H2O + 3 NADP+ in the cytosol. Clonazepam Microbiota nitroreduction, encoded by 525370.3.4163.peg.
- 3 H+ + 3 NADPH + Nitrazepam, Benzalin, Neozepam <-> 7-Amino Nitrozepam + 2 H2O + 3 NADP+ in the cytosol. Nitrazepam Microbiota nitroreduction, encoded by 525370.3.4163.peg.

Subsystem: Drug metabolism